AGORA2 Campylobacter jejuni subsp jejuni P854: Aminosugar metabolism
Organism: Campylobacter jejuni subsp jejuni P854
11 reactions and 18 genes.

1. N-Acetylneuraminate 9-Phosphate Pyruvate-Lyase (Pyruvate-Phosphorylating), EC 2.5.1.57
   N-acetyl-D-mannosamine 6-phosphate(2-) + H2O + Phosphoenolpyruvate => N-Acetylneuraminate 9-phosphate + phosphate  (cytosol)
   Genes: WP_044260476.1
   MetaNetX MNXR95288

2. UDPglucosamine 4-epimerase
   UDP-glucosamine <=> UDP-galactosamine  (cytosol)
   Genes: IB90_RS02275 or IB90_RS09685 or IB90_RS01995 or WP_002853529.1

3. Glutamine-Fructose-6-Phosphate Transaminase, EC 2.6.1.16
   D-Fructose 6-phosphate + L-glutamine => D-Glucosamine 6-phosphate + L-glutamate  (cytosol)
   Genes: IB90_RS02590
   MetaNetX MNXR100107

4. UDP-N-Acetylglucosamine Diphosphorylase, EC 2.7.7.23
   N-Acetyl-D-glucosamine 1-phosphate + H+ + UTP => Diphosphate + UDP-N-acetyl-alpha-D-glucosamine(2-)  (cytosol)
   Genes: IB90_RS03780 and IB90_RS03780
   MetaNetX MNXR105033

5. UDP-N-acetylglucosamine 2-epimerase, EC 5.1.3.14
   UDP-N-acetyl-alpha-D-glucosamine(2-) <=> UDP-N-acetyl-D-mannosamine  (cytosol)
   Genes: IB90_RS03995 or WP_044260967.1 or WP_002867656.1 or IB90_RS09705
   MetaNetX MNXR55976

6. UDP-N-acetyl-D-glucosamine 2-epimerase (Hydrolysis), EC 3.2.1.183, 5.1.3.14, 5.1.3.7
   H2O + UDP-N-acetyl-alpha-D-glucosamine(2-) <=> N-acetyl-D-mannosamine + H+ + UDP  (cytosol)
   Genes: IB90_RS09705 or WP_044260967.1 or IB90_RS03995 or WP_002867656.1
   KEGG R00414; MetaNetX MNXR105025

7. N-acetylneuraminate synthase, EC 2.5.1.56, 4.1.3.19
   N-acetyl-D-mannosamine + H2O + Phosphoenolpyruvate => N-acetylneuraminate + phosphate  (cytosol)
   Genes: (IB90_RS04000 or WP_002867655.1) or WP_044260476.1
   MetaNetX MNXR26433

8. CMP Sialic Acid Synthase, EC 2.7.7.43
   N-acetylneuraminate + CTP => CMP-N-acetyl-beta-neuraminate(2-) + Diphosphate  (cytosol)
   Genes: IB90_RS03985
   MetaNetX MNXR68555

9. UDP-N-Acetylglucosamine 4-Epimerase, EC 5.1.3.7
   UDP-N-acetyl-alpha-D-glucosamine(2-) <=> UDP-N-acetyl-D-galactosamine(2-)  (cytosol)
   Genes: WP_002853529.1 or IB90_RS01995 or IB90_RS02275 or IB90_RS09685
   MetaNetX MNXR55978

10. UDP-N-acetylglucosamine acyltransferase, EC 2.3.1.129
   (R)-3-Hydroxytetradecanoyl-[acyl-carrier protein] + UDP-N-acetyl-alpha-D-glucosamine(2-) <=> acyl carrier protein + UDP-3-O-(3-hydroxytetradecanoyl)-N-acetylglucosamine  (cytosol)
   Genes: IB90_RS04775 or WP_044261125.1
   MetaNetX MNXR38095

11. UDP-N-acetylglucosamine 1-carboxyvinyltransferase (EC 2.5.1.7)
   Phosphoenolpyruvate + UDP-N-acetyl-alpha-D-glucosamine(2-) <=> phosphate + UDP-N-acetyl-3-O-(1-carboxyvinyl)-D-glucosamine  (cytosol)
   Genes: IB90_RS03595 or WP_044260888.1
   MetaNetX MNXR55980